AGORA2 Lactobacillus jensenii SJ 7A US: Phenylalanine metabolism
Organism: Lactobacillus jensenii SJ 7A US
9 reactions and 4 genes.
Reactions are grouped by the subsystem they have in other AGORA2 strains.

1. 3-deoxy-D-arabino-heptulosonate 7-phosphate synthetase (DDPA), EC 4.1.2.15
   D-Erythrose 4-phosphate + H2O + Phosphoenolpyruvate → 2-Dehydro-3-deoxy-D-arabino-heptonate 7-phosphate + phosphate  (cytoplasm)

2. 3-dehydroquinate synthase (DHQS), EC 4.2.3.4
   2-Dehydro-3-deoxy-D-arabino-heptonate 7-phosphate → 3-Dehydroquinate + phosphate  (cytoplasm)

3. 3-dehydroquinate dehydratase, irreversible (DHQTi), EC 4.2.1.10
   3-Dehydroquinate → 3-Dehydroshikimate + H2O  (cytoplasm)
   Genes: HMPREF0527_RS05795

4. shikimate dehydrogenase (SHK3Dr), EC 1.1.1.25
   3-Dehydroshikimate + H+ + NADPH ⇌ NADP+ + Shikimate  (cytoplasm)
   Genes: HMPREF0527_RS05785 or BUE77_RS07885

5. shikimate kinase (SHKK), EC 2.7.1.71
   ATP + Shikimate → ADP + H+ + Shikimate 5-phosphate  (cytoplasm)

6. 3-phosphoshikimate 1-carboxyvinyltransferase (PSCVT), EC 2.5.1.19
   Phosphoenolpyruvate + Shikimate 5-phosphate ⇌ 5-O-(1-Carboxyvinyl)-3-phosphoshikimate + phosphate  (cytoplasm)

7. chorismate synthase (CHORS), EC 4.2.3.5
   5-O-(1-Carboxyvinyl)-3-phosphoshikimate → chorismate + phosphate  (cytoplasm)

8. L-arogenate:2-oxoglutarate aminotransferase (LARGNAT), EC 2.6.1.57
   L-Arogenate + Oxaloacetate ⇌ L-aspartate + Prephenate  (cytoplasm)
   Genes: 575607.3.527_21.peg

9. Phenylalanine Transaminase (PHETA1), EC 2.6.1.1, 2.6.1.42, 2.6.1.5, 2.6.1.57, 2.6.1.58, 2.6.1.9
   2-Oxoglutarate + L-phenylalanine ⇌ L-glutamate + keto-phenylpyruvate  (cytoplasm)
   Genes: 575607.3.527_21.peg

Genes: HMPREF0527_RS05795, 575607.3.527_21.peg, HMPREF0527_RS05785, BUE77_RS07885